One subsystem of 1261067.4 (emmamglass/bacterialvaginosis_interactions), a genome-scale metabolic model of Gardnerella vaginalis JCP8151A: 13 reactions and 11 genes.
The model file names no subsystems; reactions are grouped by the subsystem or pathway that their identifiers have in BiGG, VMH, KEGG or MetaCyc, so a group may be only a fragment of its pathway.
Gene identifiers with a prefix, such as gvg:HMPREF0421_20325, appear to be sequence matches in KEGG and can belong to other species.

1. L-erythro-4-Hydroxyglutamate:2-oxoglutarate aminotransferase, EC 2.6.1.1, 2.6.1.23
   2-Oxoglutarate + (2S,4R)-2-amino-4-hydroxypentanedioate ⇌ (2R)-2-hydroxy-4-oxopentanedioate + L-Glutamate  (cytosol)
   Genes: gvg:HMPREF0421_20325

2. ATP-L-glutamate 5-phosphotransferase, EC 2.7.2.11
   ATP + L-Glutamate ⇌ L-Glutamyl 5-phosphate + ADP  (cytosol)
   Genes: gvg:HMPREF0421_20324

3. Glutamate-5-Semialdehyde Dehydrogenase, Glyoxysome, EC 1.2.1.41
   NADPH + H+ + L-Glutamyl 5-phosphate → L-Glutamate5-semialdehyde + NADP + Phosphate  (cytosol)
   Genes: gvg:HMPREF0421_20864

4. Amino-Acid N-Acetyltransferase, EC 2.3.1.1
   Acetyl-CoA + L-Glutamate → CoA + N-Acetyl-L-glutamate + H+  (cytosol)
   Genes: cig:E7741_00380

5. rxn05124, EC 1.4.3.-, 1.4.3.M3
   O2 + gamma-L-Glutamylputrescine + H2O → gamma-glutamyl-gamma-butyraldehyde + H2O2 + NH3  (cytosol)
   Genes: bac:BamMC406_5161

6. L-Ornithine Ammonia-Lyase (Cyclizing; L-Proline-Forming), EC 4.3.1.12
   Ornithine → L-Proline + NH3  (cytosol)
   Genes: car:cauri_1343

7. Proline Racemase, EC 5.1.1.4
   L-Proline → D-Proline  (cytosol)
   Genes: hdi:HDIA_0807

8. 1-pyrroline-5-carboxylate reductase, EC 1.5.1.2
   NADP + L-Proline ⇌ 1-Pyrroline-5-carboxylate + NADPH + 2 H+  (cytosol)
   Genes: gvh:HMPREF9231_0861

9. 1-pyrroline-5-carboxylate reductase, EC 1.5.1.2
   NAD + L-Proline ⇌ NADH + 2 H+ + 1-Pyrroline-5-carboxylate  (cytosol)
   Genes: gvh:HMPREF9231_0861

10. Acetyl-Coa:Putrescine N-Acetyltransferase, EC 2.3.1.57
   Putrescine + Acetyl-CoA → N-Acetylputrescine + CoA + H+  (cytosol)
   Genes: frf:LO80_03075

11. 4-Guanidinobutanamide amidohydrolase, EC 3.5.1.4
   4-Guanidinobutanamide + H2O → 4-Guanidinobutanoate + NH3  (cytosol)
   Genes: lagg:B0E33_10030 or vei:Veis_0353

12. HPROa, EC 1.5.1.2
   trans-4-Hydroxy-L-proline + NAD ⇌ 3-Hydroxy-L-1-pyrroline-5-carboxylate + NADH + 2 H+  (cytosol)
   Genes: gvh:HMPREF9231_0861

13. L-hydroxyproline dehydrogenase (NADP), EC 1.5.1.2
   NADP + trans-4-Hydroxy-L-proline ⇌ NADPH + 2 H+ + 3-Hydroxy-L-1-pyrroline-5-carboxylate  (cytosol)
   Genes: gvh:HMPREF9231_0861

Subsystem: Arginine and proline metabolism